AGORA2 Escherichia coli P0299483 3: Histidine metabolism
Organism: Escherichia coli P0299483 3
12 reactions and 9 genes.

reaction | equation | compartment | EC | gene rule | PMID
ATPPRT: ATP phosphoribosyltransferase | ATP + 5-Phospho-alpha-D-ribose 1-diphosphate -> Diphosphate + 1-(5-Phosphoribosyl)-ATP | cytosol | 2.4.2.17 | 1125650.3.2331_1.peg | -
PRATPP: phosphoribosyl-ATP pyrophosphatase | Water + 1-(5-Phosphoribosyl)-ATP -> proton + Diphosphate + 1-(5-Phosphoribosyl)-AMP | cytosol | 3.6.1.31 | 1125650.3.2338_5_4.peg | -
PRAMPC: phosphoribosyl-AMP cyclohydrolase | Water + 1-(5-Phosphoribosyl)-AMP -> 1-(5-Phosphoribosyl)-5-[(5-phosphoribosylamino)methylideneamino]imidazole-4-carboxamide | cytosol | 3.5.4.19 | 1125650.3.2338_5_4.peg | -
PRMICI: 1-(5-phosphoribosyl)-5-[(5-phosphoribosylamino)methylideneamino)imidazole-4-carboxamide isomerase | 1-(5-Phosphoribosyl)-5-[(5-phosphoribosylamino)methylideneamino]imidazole-4-carboxamide <-> 5-[(5-phospho-1-deoxyribulos-1-ylamino)methylideneamino]-1-(5-phosphoribosyl)imidazole-4-carboxamide | cytosol | 5.3.1.16 | 1125650.3.2336_6.peg | -
IG3PS: Imidazole-glycerol-3-phosphate synthase | L-glutamine + 5-[(5-phospho-1-deoxyribulos-1-ylamino)methylideneamino]-1-(5-phosphoribosyl)imidazole-4-carboxamide -> 5-Amino-1-(5-Phospho-D-ribosyl)imidazole-4-carboxamide + D-erythro-1-(Imidazol-4-yl)glycerol 3-phosphate + L-glutamate + proton | cytosol | 2.4.2.- | 1125650.3.2335_7.peg | -
IGPDH: imidazoleglycerol-phosphate dehydratase | D-erythro-1-(Imidazol-4-yl)glycerol 3-phosphate -> Water + 3-(Imidazol-4-yl)-2-oxopropyl phosphate | cytosol | 4.2.1.19 | 1125650.3.2334_11_8.peg | -
HSTPTr: Histidinol-phosphate aminotransferase (EC 2.6.1.9) | 2-Oxoglutarate + L-Histidinol phosphate <-> L-glutamate + 3-(Imidazol-4-yl)-2-oxopropyl phosphate | cytosol | 2.6.1.9 | 1125650.3.2333_9.peg | -
HISTP: histidinol-phosphatase | Water + L-Histidinol phosphate -> L-Histidinol + hydrogenphosphate | cytosol | 3.1.3.15 | 1125650.3.2334_11_8.peg | -
HISTD: histidinol dehydrogenase | Water + L-Histidinol + 2 Nicotinamide adenine dinucleotide -> 3 proton + L-histidine + 2 Nicotinamide adenine dinucleotide - reduced | cytosol | 1.1.1.23 | 1125650.3.2332_15.peg | -
HISTDOX: L-histidinol:NAD+ oxidoreductase | L-Histidinol + Nicotinamide adenine dinucleotide <-> proton + L-Histidinal + Nicotinamide adenine dinucleotide - reduced | cytosol | - | ECP02994833_RS12345 | -
HISTLOX: L-histidinal:NAD+ oxidoreductase | Water + L-Histidinal + Nicotinamide adenine dinucleotide -> 2 proton + L-histidine + Nicotinamide adenine dinucleotide - reduced | cytosol | - | ECP02994833_RS12345 | -
INHINDH: iad[c] amidohydrolase | Water + Indole-3-acetamide -> indole-3-acetate + Ammonium | cytosol | 3.5.1.4 | ECP02994833_RS20855 | -